One subsystem of Lactobacillus acidipiscis strain JCM 10692 (Tjmoutinho/Lactobacillus), a genome-scale metabolic model of Ligilactobacillus acidipiscis: 4 reactions and 4 genes.
The model file names no subsystems; reactions are grouped by the subsystem or pathway that their identifiers have in BiGG, VMH, KEGG or MetaCyc, so a group may be only a fragment of its pathway.

1. Thiamin hydrolase, EC 3.5.99.2
   H2O + Thiamin => H+ + Toxopyrimidine + 4-Methyl-5--2-hydroxyethyl-thiazole  (cytosol)
   Genes: 89059_._4_._peg_._157 or 89059_._4_._peg_._2131

2. ATP:4-amino-5-hydroxymethyl-2-methylpyrimidine 5-phosphotransferase, EC 2.7.1.49
   ATP + Toxopyrimidine <=> ADP + H+ + 4-Amino-5-phosphomethyl-2-methylpyrimidine  (cytosol)
   Genes: 89059_._4_._peg_._1173

3. ATP:4-amino-2-methyl-5-phosphomethylpyrimidine phosphotransferase, EC 2.7.4.7
   ATP + H+ + 4-Amino-5-phosphomethyl-2-methylpyrimidine <=> ADP + 4-Amino-2-methyl-5-diphosphomethylpyrimidine  (cytosol)
   Genes: 89059_._4_._peg_._1173

4. ATP:thiamin-phosphate phosphotransferase, EC 2.7.4.16
   ATP + H+ + Thiamine phosphate <=> ADP + TPP  (cytosol)
   Genes: 89059_._4_._peg_._2305

Genes: 89059_._4_._peg_._1173, 89059_._4_._peg_._157, 89059_._4_._peg_._2131, 89059_._4_._peg_._2305

Subsystem: Thiamine metabolism